A KEGG organism pathway
Organism: Dickeya parazeae (Prokaryotes > Bacteria > Enterobacteria > Dickeya) (part 5 of 9)
Genes are placed on KEGG's reference pathway by orthology. The organism may not use every step.

[Reaction sequence 61]
1. L-Glutamate <=> L-Glutamyl 5-phosphate. ATP + L-Glutamate <=> ADP + L-Glutamyl 5-phosphate (R00239, EC 2.7.2.11). Catalysed by glutamate 5-kinase: Dd586_3243.
2. L-Glutamyl 5-phosphate <=> L-Glutamate 5-semialdehyde. L-Glutamate 5-semialdehyde + Orthophosphate + NADP+ <=> L-Glutamyl 5-phosphate + NADPH + H+ (R03313, EC 1.2.1.41). Catalysed by glutamate-5-semialdehyde dehydrogenase: Dd586_3242.
3. L-Glutamate 5-semialdehyde <=> (S)-1-Pyrroline-5-carboxylate. L-Glutamate 5-semialdehyde <=> (S)-1-Pyrroline-5-carboxylate + H2O (R03314). Non-enzymatic.
4. (S)-1-Pyrroline-5-carboxylate <=> L-Proline. L-Proline + NADP+ <=> (S)-1-Pyrroline-5-carboxylate + NADPH + H+ (R01251, EC 1.5.1.2). Catalysed by pyrroline-5-carboxylate reductase: Dd586_2913, Dd586_3392.

[Reaction sequence 62]
1. Nitrate <=> Nitrite. Nitrite + Acceptor + H2O <=> Nitrate + Reduced acceptor (R00798, EC 1.7.99.-). Catalysed by nitrate reductase / nitrite oxidoreductase, alpha subunit: Dd586_1818; nitrate reductase / nitrite oxidoreductase, beta subunit: Dd586_1819; assimilatory nitrate reductase catalytic subunit: Dd586_2702; nitrate reductase gamma subunit: Dd586_1821.
2. Nitrite <=> Ammonia. Ammonia + 3 NAD+ + 2 H2O <=> Nitrite + 3 NADH + 3 H+ (R00787, EC 1.7.1.4). Catalysed by nitrite reductase [NAD(P)H]: Dd586_2703. Alternatively: Ammonia + 3 NADP+ + 2 H2O <=> Nitrite + 3 NADPH + 3 H+ (R00789, EC 1.7.1.4). Catalysed by nitrite reductase [NAD(P)H]: Dd586_2703.

[Reaction sequence 63]
1. Phosphatidate <=> CDP-diacylglycerol. CTP + Phosphatidate <=> Diphosphate + CDP-diacylglycerol (R01799, EC 2.7.7.41). Catalysed by phosphatidate cytidylyltransferase: Dd586_0935.
2. CDP-diacylglycerol <=> Phosphatidylserine. CDP-diacylglycerol + L-Serine <=> CMP + Phosphatidylserine (R01800, EC 2.7.8.8). Catalysed by CDP-diacylglycerol---serine O-phosphatidyltransferase: Dd586_3293; CDP-diacylglycerol---serine O-phosphatidyltransferase: Dd586_1829.
3. Phosphatidylserine <=> Phosphatidylethanolamine. Phosphatidylserine <=> Phosphatidylethanolamine + CO2 (R02055, EC 4.1.1.65). Catalysed by phosphatidylserine decarboxylase: Dd586_3200, Dd586_3674.

[Reaction sequence 64]
1. Carbamoyl phosphate + L-Ornithine <=> L-Citrulline. Carbamoyl phosphate + L-Ornithine <=> Orthophosphate + L-Citrulline (R01398, EC 2.1.3.3). Catalysed by ornithine carbamoyltransferase: Dd586_0377, Dd586_0386.
2. L-Citrulline + L-Aspartate <=> N-(L-Arginino)succinate. ATP + L-Citrulline + L-Aspartate <=> AMP + Diphosphate + N-(L-Arginino)succinate (R01954, EC 6.3.4.5). Catalysed by argininosuccinate synthase: Dd586_0079.
3. N-(L-Arginino)succinate <=> L-Arginine + Fumarate. N-(L-Arginino)succinate <=> Fumarate + L-Arginine (R01086, EC 4.3.2.1). Catalysed by argininosuccinate lyase: Dd586_0186.

[Reaction sequence 65]
1. UDP-N-acetyl-alpha-D-glucosamine <=> UDP-2-acetamido-4-dehydro-2,6-dideoxyglucose. UDP-N-acetyl-alpha-D-glucosamine <=> UDP-2-acetamido-4-dehydro-2,6-dideoxyglucose + H2O (R10266, EC 4.2.1.135). Catalysed by UDP-N-acetylglucosamine 4,6-dehydratase: Dd586_0670.
2. UDP-2-acetamido-4-dehydro-2,6-dideoxyglucose <=> UDP-2-acetamido-2,6-dideoxy-alpha-D-glucose. UDP-2-acetamido-4-dehydro-2,6-dideoxyglucose + NADPH + H+ <=> UDP-2-acetamido-2,6-dideoxy-alpha-D-glucose + NADP+ (R12556, EC 1.1.1.426). Catalysed by UDP-N-acetyl-alpha-D-quinovosamine dehydrogenase: Dd586_0671. Alternatively: UDP-2-acetamido-4-dehydro-2,6-dideoxyglucose + NADH + H+ <=> UDP-2-acetamido-2,6-dideoxy-alpha-D-glucose + NAD+ (R12760, EC 1.1.1.426). Catalysed by UDP-N-acetyl-alpha-D-quinovosamine dehydrogenase: Dd586_0671.

[Reaction sequence 66]
1. D-Fructose 6-phosphate <=> D-Mannose 6-phosphate. D-Mannose 6-phosphate <=> D-Fructose 6-phosphate (R00772, EC 5.3.1.8). Catalysed by mannose-6-phosphate isomerase: Dd586_2085; mannose-1-phosphate guanylyltransferase / mannose-6-phosphate isomerase: Dd586_0652.
2. D-Mannose 6-phosphate <=> D-Mannose 1-phosphate (R01818, EC 5.4.2.8). Catalysed by phosphomannomutase: Dd586_0653, Dd586_1251.
3. D-Mannose 1-phosphate <=> GDP-mannose. GTP + D-Mannose 1-phosphate <=> Diphosphate + GDP-mannose (R00885, EC 2.7.7.13). Catalysed by mannose-1-phosphate guanylyltransferase: Dd586_1250; mannose-1-phosphate guanylyltransferase / mannose-6-phosphate isomerase: Dd586_0652.

[Reaction sequence 67]
1. L-Serine <=> O-Acetyl-L-serine. L-Serine + Acetyl-CoA <=> O-Acetyl-L-serine + CoA (R00586, EC 2.3.1.30). Catalysed by serine O-acetyltransferase: Dd586_0172.
2. O-Acetyl-L-serine + Hydrogen sulfide <=> L-Cysteine. O-Acetyl-L-serine + Hydrogen sulfide <=> L-Cysteine + Acetate (R00897, EC 2.5.1.47). Catalysed by cysteine synthase: Dd586_0817, Dd586_1039.

[Reaction sequence 68]
1. L-Serine + L-Homocysteine <=> L-Cystathionine. L-Serine + L-Homocysteine <=> L-Cystathionine + H2O (R01290, EC 4.2.1.22). Catalysed by cystathionine beta-synthase: Dd586_1871.
2. L-Cystathionine <=> L-Cysteine. L-Cystathionine + H2O <=> L-Cysteine + Ammonia + 2-Oxobutanoate (R01001, EC 4.4.1.1). Catalysed by cystathionine gamma-lyase: Dd586_1870.

[Reaction sequence 69]
1. L-Glutamate <=> gamma-L-Glutamyl-L-cysteine. ATP + L-Glutamate + L-Cysteine <=> ADP + Orthophosphate + gamma-L-Glutamyl-L-cysteine (R00894, EC 6.3.2.2). Catalysed by glutamate---cysteine ligase: Dd586_3180.
2. gamma-L-Glutamyl-L-cysteine <=> Glutathione. ATP + gamma-L-Glutamyl-L-cysteine + Glycine <=> ADP + Orthophosphate + Glutathione (R00497, EC 6.3.2.3). Catalysed by glutathione synthase: Dd586_3633.

[Reaction sequence 70]
1. Acetyl-CoA <=> Acetyl phosphate. Acetyl-CoA + Orthophosphate <=> CoA + Acetyl phosphate (R00230, EC 2.3.1.8). Catalysed by phosphate acetyltransferase: Dd586_2757.
2. Acetyl phosphate <=> Acetate. ATP + Acetate <=> ADP + Acetyl phosphate (R00315, EC 2.7.2.1). Catalysed by acetate kinase: Dd586_2756.

[Reaction sequence 71]
1. Starch <=> D-Glucose 1-phosphate. Starch + Orthophosphate <=> Amylose + D-Glucose 1-phosphate (R02111, EC 2.4.1.1). Catalysed by glycogen phosphorylase: Dd586_3828, Dd586_3837; 4-alpha-glucanotransferase: Dd586_3827; glycogen debranching enzyme: Dd586_3840.
2. D-Glucose 1-phosphate <=> D-Glucose 6-phosphate (R08639, EC 5.4.2.2). Catalysed by phosphoglucomutase: Dd586_1168.

[Reaction sequence 72]
1. L-Proline <=> (S)-1-Pyrroline-5-carboxylate. L-Proline + Quinone <=> (S)-1-Pyrroline-5-carboxylate + Hydroquinone (R01253, EC 1.5.5.2). Catalysed by RHH-type transcriptional regulator, proline utilization regulon repressor / proline dehydrogenase / delta 1-pyrroline-5-carboxylate dehydrogenase: Dd586_3907.
2. (S)-1-Pyrroline-5-carboxylate <=> L-Glutamate 5-semialdehyde. L-Glutamate 5-semialdehyde <=> (S)-1-Pyrroline-5-carboxylate + H2O (R03314). Non-enzymatic.
3. L-Glutamate 5-semialdehyde <=> L-Glutamate. L-Glutamate 5-semialdehyde + NADP+ + H2O <=> L-Glutamate + NADPH + H+ (R13148, EC 1.2.1.88). Catalysed by RHH-type transcriptional regulator, proline utilization regulon repressor / proline dehydrogenase / delta 1-pyrroline-5-carboxylate dehydrogenase: Dd586_3907.

[Reaction sequence 73]
1. UDP-N-acetyl-alpha-D-glucosamine <=> UDP-N-acetyl-D-mannosamine (R00420, EC 5.1.3.14). Catalysed by UDP-N-acetylglucosamine 2-epimerase (non-hydrolysing): Dd586_0658, Dd586_3897.
2. UDP-N-acetyl-D-mannosamine <=> UDP-N-acetyl-D-mannosaminouronate. UDP-N-acetyl-D-mannosamine + 2 NAD+ + H2O <=> UDP-N-acetyl-D-mannosaminouronate + 2 NADH + 2 H+ (R03317, EC 1.1.1.336). Catalysed by UDP-N-acetyl-D-mannosaminuronic acid dehydrogenase: Dd586_3896.

[Reaction sequence 74 (genes listed for only part of it)]
1. Acetyl-CoA <=> Pyruvate. Reaction R01196 (Dd586_0696), as in the alternative to steps 1-3 of reaction sequence 53. Alternatively: Reaction R10866 (Dd586_0696), as in the alternative to steps 1-3 of reaction sequence 53.
2. Pyruvate <=> Phosphoenolpyruvate. ATP + Pyruvate + H2O <=> AMP + Phosphoenolpyruvate + Orthophosphate (R00199, EC 2.7.9.2). Catalysed by pyruvate, water dikinase: Dd586_1650.
3. Phosphoenolpyruvate <=> Oxaloacetate. Orthophosphate + Oxaloacetate <=> H2O + Phosphoenolpyruvate + CO2 (R00345, EC 4.1.1.31). Catalysed by phosphoenolpyruvate carboxylase: Dd586_0182.
4. Oxaloacetate <=> (S)-Malate. Reaction R00342 (Dd586_0581), as in step 10 of reaction sequence 4.
5. (S)-Malate <=> Fumarate. Reaction R01082 (Dd586_0828, Dd586_2084), as in step 9 of reaction sequence 4.
6. Fumarate <=> Succinate. Reaction R02164 (Dd586_1185, Dd586_1186, Dd586_1183, Dd586_1184, Dd586_3677, Dd586_3678, Dd586_3679, Dd586_3680), as in step 8 of reaction sequence 4. Alternatively: Succinate + NAD+ <=> Fumarate + NADH + H+ (R00402, EC 1.3.1.6). Catalysed by fumarate reductase (NADH): Dd586_0570.
7. Succinate <=> Succinyl-CoA. Reaction R00405 (Dd586_1190, Dd586_1189), as in step 7 of reaction sequence 4.
8. Succinyl-CoA <=> 2-Oxoglutarate. Reaction R01197. No gene is listed for this step.
9. 2-Oxoglutarate <=> Isocitrate. Reaction R00267 (Dd586_1934), as in step 3 of reaction sequence 4.
10. Isocitrate <=> cis-Aconitate. Reaction R01900 (Dd586_1681, Dd586_2559, Dd586_3503), as in step 2 of reaction sequence 4.
11. cis-Aconitate <=> Citrate. Reaction R01325 (Dd586_1681, Dd586_2559, Dd586_3503), as in step 2 of reaction sequence 4.
12. Citrate <=> (3S)-Citryl-CoA. Reaction R01322. No gene is listed for this step.
13. (3S)-Citryl-CoA <=> Oxaloacetate + Acetyl-CoA. Reaction R00354. No gene is listed for this step.

[Reaction sequence 75 (genes listed for only part of it)]
1. CO2 + D-Ribulose 1,5-bisphosphate <=> 3-Phospho-D-glycerate. Reaction R00024. No gene is listed for this step.
2. 3-Phospho-D-glycerate <=> 3-Phospho-D-glyceroyl phosphate. Reaction R01512 (Dd586_3623), as in step 7 of reaction sequence 12.
3. 3-Phospho-D-glyceroyl phosphate <=> D-Glyceraldehyde 3-phosphate. Reaction R01061 (Dd586_2162), as in step 6 of reaction sequence 12.
4. D-Glyceraldehyde 3-phosphate <=> Glycerone phosphate. Reaction R01015 (Dd586_3950), as in step 5 of reaction sequence 12.
5. D-Glyceraldehyde 3-phosphate + Glycerone phosphate <=> D-Fructose 1,6-bisphosphate. Reaction R01068 (Dd586_3622), as in step 4 of reaction sequence 12.
6. D-Fructose 1,6-bisphosphate <=> D-Fructose 6-phosphate. Reaction R00762 (Dd586_3946, Dd586_3636), as in step 8 of reaction sequence 21.
7. D-Fructose 6-phosphate + D-Glyceraldehyde 3-phosphate <=> D-Erythrose 4-phosphate + D-Xylulose 5-phosphate. Reaction R01067 (Dd586_0437, Dd586_0438, Dd586_3625), as in step 8 of reaction sequence 6.
8. D-Erythrose 4-phosphate + Glycerone phosphate <=> Sedoheptulose 1,7-bisphosphate. Sedoheptulose 1,7-bisphosphate <=> Glycerone phosphate + D-Erythrose 4-phosphate (R01829, EC 4.1.2.13). Catalysed by fructose-bisphosphate aldolase, class II: Dd586_3622.
9. From the product of step 7: D-Erythrose 4-phosphate + D-Fructose 6-phosphate <=> Sedoheptulose 7-phosphate + D-Glyceraldehyde 3-phosphate. Reaction R08575 (Dd586_0778, Dd586_3599), as in step 7 of reaction sequence 6.
10. From the product of step 8: Sedoheptulose 1,7-bisphosphate <=> Sedoheptulose 7-phosphate. Reaction R01845. No gene is listed for this step.
11. Sedoheptulose 7-phosphate + D-Glyceraldehyde 3-phosphate <=> D-Ribose 5-phosphate + D-Xylulose 5-phosphate. Reaction R01641 (Dd586_0437, Dd586_0438, Dd586_3625), as in step 6 of reaction sequence 6.
12. D-Ribose 5-phosphate <=> D-Ribulose 5-phosphate. Reaction R01056 (Dd586_3617), as in step 5 of reaction sequence 6.
13. From the product of step 11: D-Xylulose 5-phosphate <=> D-Ribulose 5-phosphate. Reaction R01529 (Dd586_3797), as in step 4 of reaction sequence 6.
14. D-Ribulose 5-phosphate <=> D-Ribulose 1,5-bisphosphate. ATP + D-Ribulose 5-phosphate <=> ADP + D-Ribulose 1,5-bisphosphate (R01523, EC 2.7.1.19). Catalysed by phosphoribulokinase: Dd586_3764.

[Reaction sequence 76 (genes listed for only part of it)]
1. D-Glyceraldehyde 3-phosphate + Pyruvate <=> 1-Deoxy-D-xylulose 5-phosphate. Pyruvate + D-Glyceraldehyde 3-phosphate <=> 1-Deoxy-D-xylulose 5-phosphate + CO2 (R05636, EC 2.2.1.7). Catalysed by 1-deoxy-D-xylulose-5-phosphate synthase: Dd586_1015.
2. 1-Deoxy-D-xylulose 5-phosphate <=> 2-C-Methyl-D-erythritol 4-phosphate. 2-C-Methyl-D-erythritol 4-phosphate + NADP+ <=> 1-Deoxy-D-xylulose 5-phosphate + NADPH + H+ (R05688, EC 1.1.1.267). Catalysed by 1-deoxy-D-xylulose-5-phosphate reductoisomerase: Dd586_0933.
3. 2-C-Methyl-D-erythritol 4-phosphate <=> 4-(Cytidine 5'-diphospho)-2-C-methyl-D-erythritol. 2-C-Methyl-D-erythritol 4-phosphate + CTP <=> 4-(Cytidine 5'-diphospho)-2-C-methyl-D-erythritol + Diphosphate (R05633, EC 2.7.7.60). Catalysed by 2-C-methyl-D-erythritol 4-phosphate cytidylyltransferase: Dd586_3307.
4. 4-(Cytidine 5'-diphospho)-2-C-methyl-D-erythritol <=> 2-Phospho-4-(cytidine 5'-diphospho)-2-C-methyl-D-erythritol. 4-(Cytidine 5'-diphospho)-2-C-methyl-D-erythritol + ATP <=> 2-Phospho-4-(cytidine 5'-diphospho)-2-C-methyl-D-erythritol + ADP (R05634, EC 2.7.1.148). Catalysed by 4-diphosphocytidyl-2-C-methyl-D-erythritol kinase: Dd586_2018.
5. 2-Phospho-4-(cytidine 5'-diphospho)-2-C-methyl-D-erythritol <=> 2-C-Methyl-D-erythritol 2,4-cyclodiphosphate. 2-Phospho-4-(cytidine 5'-diphospho)-2-C-methyl-D-erythritol <=> 2-C-Methyl-D-erythritol 2,4-cyclodiphosphate + CMP (R05637, EC 4.6.1.12). Catalysed by 2-C-methyl-D-erythritol 2,4-cyclodiphosphate synthase: Dd586_3306.
6. 2-C-Methyl-D-erythritol 2,4-cyclodiphosphate <=> 1-Hydroxy-2-methyl-2-butenyl 4-diphosphate. 2-C-Methyl-D-erythritol 2,4-cyclodiphosphate + 2 Reduced ferredoxin <=> 1-Hydroxy-2-methyl-2-butenyl 4-diphosphate + H2O + 2 Oxidized ferredoxin (R08689, EC 1.17.7.1). Catalysed by (E)-4-hydroxy-3-methylbut-2-enyl-diphosphate synthase: Dd586_3056. Alternatively: 1-Hydroxy-2-methyl-2-butenyl 4-diphosphate + H2O + Oxidized flavodoxin <=> 2-C-Methyl-D-erythritol 2,4-cyclodiphosphate + Reduced flavodoxin (R10859, EC 1.17.7.3). Catalysed by (E)-4-hydroxy-3-methylbut-2-enyl-diphosphate synthase: Dd586_3056.
7. 1-Hydroxy-2-methyl-2-butenyl 4-diphosphate <=> Isopentenyl diphosphate. 1-Hydroxy-2-methyl-2-butenyl 4-diphosphate + 2 Reduced ferredoxin + 2 H+ <=> Isopentenyl diphosphate + 2 Oxidized ferredoxin + H2O (R05884, EC 1.17.7.4). Catalysed by 4-hydroxy-3-methylbut-2-en-1-yl diphosphate reductase: Dd586_3585.
8. Isopentenyl diphosphate <=> Dimethylallyl diphosphate. Reaction R01123. No gene is listed for this step.

[Reaction sequence 77 (genes listed for only part of it)]
1. Oxaloacetate + Propanoyl-CoA <=> 2-Methylcitrate. Reaction R00931. No gene is listed for this step.
2. 2-Methylcitrate <=> 2-Methyl-trans-aconitate. Reaction R11263. No gene is listed for this step.
3. 2-Methyl-trans-aconitate <=> (Z)-But-2-ene-1,2,3-tricarboxylate. Reaction R11264. No gene is listed for this step.
4. (Z)-But-2-ene-1,2,3-tricarboxylate <=> (2S,3R)-3-Hydroxybutane-1,2,3-tricarboxylate. (2S,3R)-3-Hydroxybutane-1,2,3-tricarboxylate <=> (Z)-But-2-ene-1,2,3-tricarboxylate + H2O (R04425, EC 4.2.1.99). Catalysed by aconitate hydratase 2 / 2-methylisocitrate dehydratase: Dd586_2559, Dd586_3503; aconitate hydratase A / 2-methylisocitrate dehydratase: Dd586_1681.
5. (2S,3R)-3-Hydroxybutane-1,2,3-tricarboxylate <=> Succinate. (2S,3R)-3-Hydroxybutane-1,2,3-tricarboxylate <=> Pyruvate + Succinate (R00409, EC 4.1.3.30). Catalysed by isocitrate/methylisocitrate lyase: Dd586_3693.
6. Succinate <=> Fumarate. Reaction R02164 (Dd586_1185, Dd586_1186, Dd586_1183, Dd586_1184, Dd586_3677, Dd586_3678, Dd586_3679, Dd586_3680), as in step 8 of reaction sequence 4.
7. Fumarate <=> (S)-Malate. Reaction R01082 (Dd586_0828, Dd586_2084), as in step 9 of reaction sequence 4.
8. (S)-Malate <=> Oxaloacetate. Reaction R00342 (Dd586_0581), as in step 10 of reaction sequence 4. Alternatively: Reaction R00361 (Dd586_2803), as in step 10 of reaction sequence 4.

[Reaction sequence 78 (genes listed for only part of it)]
1. L-Methionine <=> S-Adenosyl-L-methionine. Reaction R00177 (Dd586_3629), as in step 1 of reaction sequence 8.
2. S-Adenosyl-L-methionine <=> S-Adenosyl-L-homocysteine. Reaction R10404. No gene is listed for this step.
3. S-Adenosyl-L-homocysteine <=> S-Ribosyl-L-homocysteine. S-Adenosyl-L-homocysteine + H2O <=> S-Ribosyl-L-homocysteine + Adenine (R00194, EC 3.2.2.9). Catalysed by adenosylhomocysteine nucleosidase: Dd586_3129.
4. S-Ribosyl-L-homocysteine <=> L-Homocysteine. S-Ribosyl-L-homocysteine <=> (S)-4,5-Dihydroxypentane-2,3-dione + L-Homocysteine (R01291, EC 4.4.1.21). Catalysed by S-ribosylhomocysteine lyase: Dd586_3179.
5. L-Homocysteine <=> L-Cystathionine. Reaction R10305. No gene is listed for this step.
6. L-Cystathionine <=> L-Cysteine. Reaction R01001 (Dd586_1870), as in step 2 of reaction sequence 68.

[Reaction sequence 79 (genes listed for only part of it)]
1. AMP <=> IMP. Reaction R00181. No gene is listed for this step.
2. IMP <=> Inosine. IMP + H2O <=> Inosine + Orthophosphate (R01126, EC 3.1.3.5, 3.1.3.-). Catalysed by 5'-nucleotidase / UDP-sugar diphosphatase: Dd586_1068; GMP/IMP 5'-nucleotidase: Dd586_3811.
3. From the substrate of step 1: AMP <=> Adenosine. AMP + H2O <=> Adenosine + Orthophosphate (R00183, EC 3.1.3.5). Catalysed by 5'-nucleotidase / UDP-sugar diphosphatase: Dd586_1068.
4. Adenosine <=> Inosine. Adenosine + H2O <=> Inosine + Ammonia (R01560, EC 3.5.4.4). Catalysed by adenosine deaminase: Dd586_2087; purine-nucleoside/S-methyl-5'-thioadenosine phosphorylase / adenosine deaminase: Dd586_3163.
5. Inosine <=> Hypoxanthine. Inosine + Orthophosphate <=> Hypoxanthine + alpha-D-Ribose 1-phosphate (R01863, EC 2.4.2.1). Catalysed by purine-nucleoside phosphorylase: Dd586_0616; purine-nucleoside/S-methyl-5'-thioadenosine phosphorylase / adenosine deaminase: Dd586_3163; purine/pyrimidine-nucleoside phosphorylase: Dd586_0984.
6. Hypoxanthine <=> Xanthine. Reaction R01768 or R01769. No gene is listed for this step.
7. Xanthine <=> Urate. Reaction R02103 or R02107. No gene is listed for this step.

[Reaction sequence 80 (genes listed for only part of it)]
1. L-Glutamate <=> 4-Aminobutanoate. Reaction R00261. No gene is listed for this step.
2. 4-Aminobutanoate <=> Succinate semialdehyde. 4-Aminobutanoate + 2-Oxoglutarate <=> Succinate semialdehyde + L-Glutamate (R01648, EC 2.6.1.19). Catalysed by 4-aminobutyrate aminotransferase: Dd586_1849.
3. Succinate semialdehyde <=> Succinate. Succinate semialdehyde + NAD+ + H2O <=> Succinate + NADH + H+ (R00713, EC 1.2.1.16). Catalysed by succinate-semialdehyde dehydrogenase / glutarate-semialdehyde dehydrogenase: Dd586_1850, Dd586_2846. Alternatively: Succinate semialdehyde + NADP+ + H2O <=> Succinate + NADPH + H+ (R00714, EC 1.2.1.16, 1.2.1.79). Catalysed by succinate-semialdehyde dehydrogenase / glutarate-semialdehyde dehydrogenase: Dd586_1850, Dd586_2846.

[Reaction sequence 81 (genes listed for only part of it)]
1. Tetrahydrofolate <=> 5,10-Methylenetetrahydrofolate. 5,10-Methylenetetrahydrofolate + Glycine + H2O <=> Tetrahydrofolate + L-Serine (R00945, EC 2.1.2.1). Catalysed by glycine hydroxymethyltransferase: Dd586_3081.
2. 5,10-Methylenetetrahydrofolate <=> 5,10-Methenyltetrahydrofolate. 5,10-Methylenetetrahydrofolate + NADP+ <=> 5,10-Methenyltetrahydrofolate + NADPH (R01220, EC 1.5.1.5). Catalysed by methylenetetrahydrofolate dehydrogenase (NADP+) / methenyltetrahydrofolate cyclohydrolase: Dd586_2964.
3. 5,10-Methenyltetrahydrofolate <=> 10-Formyltetrahydrofolate. 5,10-Methenyltetrahydrofolate + H2O <=> 10-Formyltetrahydrofolate + H+ (R01655, EC 3.5.4.9). Catalysed by methylenetetrahydrofolate dehydrogenase (NADP+) / methenyltetrahydrofolate cyclohydrolase: Dd586_2964.
4. 10-Formyltetrahydrofolate <=> Tetrahydrofolate. Reaction R00943. No gene is listed for this step.

[Reaction sequence 82 (genes listed for only part of it)]
1. Pyruvate <=> (R)-2-Methylmalate. Reaction R07399. No gene is listed for this step.
2. (R)-2-Methylmalate <=> 2-Methylmaleate. (R)-2-Methylmalate <=> 2-Methylmaleate + H2O (R03896, EC 4.2.1.35). Catalysed by 3-isopropylmalate/(R)-2-methylmalate dehydratase large subunit: Dd586_3549; 3-isopropylmalate/(R)-2-methylmalate dehydratase small subunit: Dd586_3550.
3. 2-Methylmaleate <=> D-erythro-3-Methylmalate. 2-Methylmaleate + H2O <=> D-erythro-3-Methylmalate (R03898, EC 4.2.1.35). Catalysed by 3-isopropylmalate/(R)-2-methylmalate dehydratase large subunit: Dd586_3549; 3-isopropylmalate/(R)-2-methylmalate dehydratase small subunit: Dd586_3550.
4. D-erythro-3-Methylmalate <=> 2-Oxobutanoate. 2-Oxobutanoate + CO2 + NADH + H+ <=> D-erythro-3-Methylmalate + NAD+ (R00994, EC 1.1.1.85). Catalysed by 3-isopropylmalate dehydrogenase: Dd586_3548.

[Reaction sequence 83 (genes listed for only part of it)]
1. GMP <=> Guanosine. GMP + H2O <=> Guanosine + Orthophosphate (R01227, EC 3.1.3.5, 3.1.3.-). Catalysed by 5'-nucleotidase / UDP-sugar diphosphatase: Dd586_1068; GMP/IMP 5'-nucleotidase: Dd586_3811.
2. Guanosine <=> Guanine. Guanosine + Orthophosphate <=> Guanine + alpha-D-Ribose 1-phosphate (R02147, EC 2.4.2.1). Catalysed by purine-nucleoside phosphorylase: Dd586_0616; purine-nucleoside/S-methyl-5'-thioadenosine phosphorylase / adenosine deaminase: Dd586_3163; purine/pyrimidine-nucleoside phosphorylase: Dd586_0984.
3. Guanine <=> Xanthine. Guanine + H2O <=> Xanthine + Ammonia (R01676, EC 3.5.4.3). Catalysed by guanine deaminase: Dd586_1771.
4. Xanthine <=> Urate. Reaction R02103 or R02107. No gene is listed for this step.

[Reaction sequence 84 (genes listed for only part of it)]
1. Dimethylallyl diphosphate + Isopentenyl diphosphate <=> Geranyl diphosphate. Dimethylallyl diphosphate + Isopentenyl diphosphate <=> Diphosphate + Geranyl diphosphate (R01658, EC 2.5.1.1). Catalysed by farnesyl diphosphate synthase: Dd586_1016.
2. Geranyl diphosphate + Isopentenyl diphosphate <=> trans,trans-Farnesyl diphosphate. Geranyl diphosphate + Isopentenyl diphosphate <=> Diphosphate + trans,trans-Farnesyl diphosphate (R02003, EC 2.5.1.10). Catalysed by farnesyl diphosphate synthase: Dd586_1016.
3. trans,trans-Farnesyl diphosphate + Isopentenyl diphosphate <=> Geranylgeranyl diphosphate. Reaction R02061. No gene is listed for this step.

[Reaction sequence 85 (genes listed for only part of it)]
1. Sedoheptulose 7-phosphate <=> D-glycero-alpha-D-manno-Heptose 7-phosphate (R09769, EC 5.3.1.28). Catalysed by D-sedoheptulose 7-phosphate isomerase: Dd586_3252.
2. D-glycero-alpha-D-manno-Heptose 7-phosphate <=> D-glycero-alpha-D-manno-Heptose 1,7-bisphosphate. Reaction R09770. No gene is listed for this step.
3. D-glycero-alpha-D-manno-Heptose 1,7-bisphosphate <=> D-glycero-alpha-D-manno-Heptose 1-phosphate. D-glycero-alpha-D-manno-Heptose 1,7-bisphosphate + H2O <=> D-glycero-alpha-D-manno-Heptose 1-phosphate + Orthophosphate (R09771, EC 3.1.3.83). Catalysed by D-glycero-D-manno-heptose 1,7-bisphosphate phosphatase: Dd586_3295.
4. D-glycero-alpha-D-manno-Heptose 1-phosphate <=> GDP-D-glycero-alpha-D-manno-heptose. Reaction R09772. No gene is listed for this step.

[Further reactions]
  3-Oxopropanoate <=> 3-Hydroxypropanoate. 3-Hydroxypropanoate + NADP+ <=> 3-Oxopropanoate + NADPH + H+ (R09289, EC 1.1.1.-). Catalysed by 3-hydroxy acid dehydrogenase / malonic semialdehyde reductase: Dd586_2076.
  3-Hydroxypropionyl-CoA <=> Propenoyl-CoA. 3-Hydroxypropionyl-CoA <=> Propenoyl-CoA + H2O (R03045, EC 4.2.1.17). Catalysed by 3-hydroxyacyl-CoA dehydrogenase / enoyl-CoA hydratase / 3-hydroxybutyryl-CoA epimerase: Dd586_2799; 3-hydroxyacyl-CoA dehydrogenase / enoyl-CoA hydratase / 3-hydroxybutyryl-CoA epimerase / enoyl-CoA isomerase: Dd586_0200.
  Propenoyl-CoA <=> Propanoyl-CoA. Propanoyl-CoA + NADP+ <=> Propenoyl-CoA + NADPH + H+ (R00919, EC 1.3.1.-). Catalysed by acrylyl-CoA reductase (NADPH): Dd586_0263.
  2-Hydroxymuconate <=> gamma-Oxalocrotonate (R03966, EC 5.3.2.6). Catalysed by 4-oxalocrotonate tautomerase: Dd586_1825, Dd586_1845, Dd586_4053.
  Acetaldehyde <=> Acetyl-CoA. Acetaldehyde + CoA + NAD+ <=> Acetyl-CoA + NADH + H+ (R00228, EC 1.2.1.10). Catalysed by aldehyde dehydrogenase: Dd586_3201; acetaldehyde dehydrogenase / alcohol dehydrogenase: Dd586_2144.
  2-Hydroxy-5-methyl-cis,cis-muconate <=> 2-Oxo-5-methyl-cis-muconate (R05389, EC 5.3.2.6). Catalysed by 4-oxalocrotonate tautomerase: Dd586_1825, Dd586_1845, Dd586_4053.
  3-Oxo-OPC8-CoA <=> OPC6-CoA. OPC6-CoA + Acetyl-CoA <=> CoA + 3-Oxo-OPC8-CoA (R07891, EC 2.3.1.16). Catalysed by acetyl-CoA acyltransferase: Dd586_0199, Dd586_2800.
  3-Oxo-OPC6-CoA <=> OPC4-CoA. OPC4-CoA + Acetyl-CoA <=> CoA + 3-Oxo-OPC6-CoA (R07895, EC 2.3.1.16). Catalysed by acetyl-CoA acyltransferase: Dd586_0199, Dd586_2800.
  3-Oxo-OPC4-CoA <=> (+)-7-Isojasmonic acid CoA. (+)-7-Isojasmonic acid CoA + Acetyl-CoA <=> CoA + 3-Oxo-OPC4-CoA (R07899, EC 2.3.1.16). Catalysed by acetyl-CoA acyltransferase: Dd586_0199, Dd586_2800.
  2-Oxoglutarate <=> L-Glutamate. L-Glutamate + NADP+ + H2O <=> 2-Oxoglutarate + Ammonia + NADPH + H+ (R00248, EC 1.4.1.13). Catalysed by glutamate synthase (NADPH) large chain: Dd586_0309; glutamate synthase (NADPH) small chain: Dd586_0308.
  trans-Anhydromevalonate 5-phosphate <=> Isopentenyl phosphate. trans-Anhydromevalonate 5-phosphate <=> Isopentenyl phosphate + CO2 (R12895, EC 4.1.1.126). Catalysed by flavin prenyltransferase: Dd586_2766.
  5-Oxopentanoate <=> Glutarate. 5-Oxopentanoate + NAD+ + H2O <=> Glutarate + NADH + H+ (R02401, EC 1.2.1.20). Catalysed by succinate-semialdehyde dehydrogenase / glutarate-semialdehyde dehydrogenase: Dd586_1850, Dd586_2846.
  L-2-Aminoadipate <=> 2-Oxoadipate. L-2-Aminoadipate + 2-Oxoglutarate <=> 2-Oxoadipate + L-Glutamate (R01939, EC 2.6.1.39). Catalysed by 2-aminoadipate transaminase: Dd586_4033.
  (R)-2-Hydroxyglutarate <=> 2-Oxoglutarate (R13036, EC 1.1.-.-). Catalysed by (R)-2-hydroxyglutarate dehydrogenase: Dd586_1652.
  Hydroxypyruvate <=> D-Glycerate. D-Glycerate + NAD+ <=> Hydroxypyruvate + NADH + H+ (R01388, EC 1.1.1.81). Catalysed by glyoxylate/hydroxypyruvate/2-ketogluconate reductase: Dd586_0040.
  D-Glycerate <=> 2-Phospho-D-glycerate. D-Glycerate + ATP <=> 2-Phospho-D-glycerate + ADP (R08572, EC 2.7.1.165). Catalysed by glycerate 2-kinase: Dd586_3331.
  2-Phosphoglycolate <=> Glycolate. 2-Phosphoglycolate + H2O <=> Glycolate + Orthophosphate (R01334, EC 3.1.3.18). Catalysed by phosphoglycolate phosphatase: Dd586_0083, Dd586_3796.
  Glyoxylate + L-Glutamate <=> 2-Oxoglutarate + Glycine. Glycine + 2-Oxoglutarate <=> Glyoxylate + L-Glutamate (R00372, EC 2.6.1.-). Catalysed by 2-aminoadipate transaminase: Dd586_4033.
  Glyoxylate <=> Glycine. L-Alanine + Glyoxylate <=> Pyruvate + Glycine (R00369, EC 2.6.1.-). Catalysed by 2-aminoadipate transaminase: Dd586_4033.
  Hydroxypyruvate <=> D-Glycerate. D-Glycerate + NADP+ <=> Hydroxypyruvate + NADPH + H+ (R01392, EC 1.1.1.79, 1.1.1.81). Catalysed by glyoxylate/hydroxypyruvate/2-ketogluconate reductase: Dd586_0040.
  Uridine <=> alpha-D-Ribose 1-phosphate. Uridine + Orthophosphate <=> Uracil + alpha-D-Ribose 1-phosphate (R01876, EC 2.4.2.2, 2.4.2.3). Catalysed by uridine phosphorylase: Dd586_0178; purine/pyrimidine-nucleoside phosphorylase: Dd586_0984.
  D-Xylulose <=> D-Xylulose 5-phosphate. ATP + D-Xylulose <=> ADP + D-Xylulose 5-phosphate (R01639, EC 2.7.1.17). Catalysed by xylulokinase: Dd586_0070.
  Cob(II)yrinate a,c diamide <=> Adenosyl cobyrinate a,c diamide. 2 ATP + 2 Cob(II)yrinate a,c diamide + [Reduced NADPH---hemoprotein reductase] <=> 2 Triphosphate + 2 Adenosyl cobyrinate a,c diamide + [Oxidized NADPH---hemoprotein reductase] (R12184, EC 2.5.1.17). Catalysed by cob(I)alamin adenosyltransferase: Dd586_2114.
  5-Carboxy-2-pentenoyl-CoA <=> (3S)-3-Hydroxyadipyl-CoA. 5-Carboxy-2-pentenoyl-CoA + H2O <=> (3S)-3-Hydroxyadipyl-CoA (R06942, EC 4.2.1.17). Catalysed by 3-hydroxyacyl-CoA dehydrogenase / enoyl-CoA hydratase / 3-hydroxybutyryl-CoA epimerase: Dd586_2799; 3-hydroxyacyl-CoA dehydrogenase / enoyl-CoA hydratase / 3-hydroxybutyryl-CoA epimerase / enoyl-CoA isomerase: Dd586_0200.
  (3S)-3-Hydroxyadipyl-CoA <=> 3-Oxoadipyl-CoA. (3S)-3-Hydroxyadipyl-CoA + NAD+ <=> 3-Oxoadipyl-CoA + NADH + H+ (R06941, EC 1.1.1.35). Catalysed by 3-hydroxyacyl-CoA dehydrogenase / enoyl-CoA hydratase / 3-hydroxybutyryl-CoA epimerase: Dd586_2799; 3-hydroxyacyl-CoA dehydrogenase / enoyl-CoA hydratase / 3-hydroxybutyryl-CoA epimerase / enoyl-CoA isomerase: Dd586_0200.
  3-Oxoadipyl-CoA <=> Succinyl-CoA. Succinyl-CoA + Acetyl-CoA <=> CoA + 3-Oxoadipyl-CoA (R00829, EC 2.3.1.16). Catalysed by acetyl-CoA acyltransferase: Dd586_0199, Dd586_2800.
  Coproporphyrin III <=> Fe-coproporphyrin III. Fe-coproporphyrin III + 2 H+ <=> Coproporphyrin III + Fe2+ (R11329, EC 4.99.1.9). Catalysed by protoporphyrin/coproporphyrin ferrochelatase: Dd586_1066.

The pathway described above: Metabolic pathways - Dickeya parazeae
KEGG pathway ddc01100
